One subsystem of Chlamydomonas_reinhardtii_SEED_model (FarukEfe/McMasterU-iGEM-2025-Modelling), a genome-scale metabolic model of Chlamydomonas reinhardtii: 15 reactions and 12 genes.
The model file names no subsystems; reactions are grouped by the subsystem or pathway that their identifiers have in BiGG, VMH, KEGG or MetaCyc, so a group may be only a fragment of its pathway.

1. hydrogen-peroxide:hydrogen-peroxide oxidoreductase, EC 1.11.1.21, 1.11.1.6
   2 H2O2 -> 2 H2O + O2  (cytosol_0)
   Genes: Cre09.g417150.t1.2

2. hydrogen-peroxide:hydrogen-peroxide oxidoreductase, EC 1.11.1.21, 1.11.1.6
   2 H2O2 -> 2 H2O + O2  (peroxisome_0)
   Genes: Cre09.g417150.t1.2

3. Glycolate oxygen 2 oxidoreductase x0, EC 1.1.3.15
   O2 + Glycolate -> H2O2 + Glyoxalate  (peroxisome_0)
   Genes: Cre03.g171300.t1.2

4. isocitrate glyoxylate lyase succinate forming x0, EC 4.1.3.1
   D-threo-Isocitric acid <-> Succinate + Glyoxalate  (peroxisome_0)
   Genes: Cre06.g282800.t1.2

5. Formate:NAD+ oxidoreductase, EC 1.17.1.9, 1.2.1.2
   NAD + Formate -> NADH + CO2  (cytosol_0)
   Genes: unknown gene

6. Formate:NAD+ oxidoreductase, EC 1.17.1.9, 1.2.1.2
   NAD + Formate -> NADH + CO2  (mitochondria_0)
   Genes: unknown gene

7. glycine synthase, EC 1.4.4.2, 1.8.1.4, 2.1.2.10
   NAD + Glycine + Tetrahydrofolate -> NADH + CO2 + NH3 + 5-10-Methylenetetrahydrofolate  (mitochondria_0)
   Genes: Cre03.g193750.t1.1 or Cre18.g749847.t1.1 or Cre12.g534800.t1.1 or Cre06.g253350.t1.2

8. glycolaldehyde:NAD+ oxidoreductase, EC 1.2.1.21
   H2O + NAD + Glycolaldehyde <-> NADH + 2 H+ + Glycolate  (cytosol_0)
   Genes: unknown gene

9. 2-Phosphoglycolate phosphohydrolase, EC 3.1.3.18
   H2O + 2-Phosphoglycolate <-> Phosphate + Glycolate  (cytosol_0)
   Genes: Cre06.g271400.t1.1 or Cre03.g168700.t1.2 or Cre10.g438100.t1.2

10. 2-Phosphoglycolate phosphohydrolase, EC 3.1.3.18
   H2O + 2-Phosphoglycolate <-> Phosphate + Glycolate  (nucleus_0)
   Genes: Cre06.g271400.t1.1 or Cre03.g168700.t1.2 or Cre10.g438100.t1.2

11. D Ribulose 1 5 bisphosphate oxygenase d0, EC 4.1.1.-, 4.1.1.39
   O2 + D-Ribulose 1,5-bisphosphate -> 2 H+ + 3-Phosphoglycerate + 2-Phosphoglycolate  (stroma_0)
   Genes: Cre02.g120100.t1.2 or Cre02.g120150.t1.2

12. 2-Phosphoglycolate phosphohydrolase, EC 3.1.3.18
   H2O + 2-Phosphoglycolate <-> Phosphate + Glycolate  (stroma_0)
   Genes: Cre06.g271400.t1.1 or Cre03.g168700.t1.2 or Cre10.g438100.t1.2

13. Glycolate oxygen 2 oxidoreductase d0, EC 1.1.3.15
   O2 + Glycolate -> H2O2 + Glyoxalate  (stroma_0)
   Genes: Cre03.g171300.t1.2

14. D Ribulose 1 5 bisphosphate oxygenase x0, EC 4.1.1.-, 4.1.1.39
   O2 + D-Ribulose 1,5-bisphosphate -> 2 H+ + 3-Phosphoglycerate + 2-Phosphoglycolate  (peroxisome_0)
   Genes: Cre02.g120100.t1.2 or Cre02.g120150.t1.2

15. isocitrate glyoxylate lyase succinate forming, EC 4.1.3.1
   D-threo-Isocitric acid <-> Succinate + Glyoxalate  (cytosol_0)
   Genes: Cre06.g282800.t1.2

Genes: Cre09.g417150.t1.2, Cre03.g171300.t1.2, Cre03.g193750.t1.1, Cre18.g749847.t1.1, Cre12.g534800.t1.1, Cre06.g253350.t1.2, Cre06.g271400.t1.1, Cre03.g168700.t1.2, Cre10.g438100.t1.2, Cre02.g120100.t1.2, Cre02.g120150.t1.2, Cre06.g282800.t1.2

Subsystem: Glyoxylate and dicarboxylate metabolism